One subsystem of Path2Models BMID000000140372, a genome-scale metabolic model of Cryptococcus neoformans var. neoformans serotype D (strain JEC21 / ATCC MYA-565): 43 reactions and 35 genes.
The model assigns no subsystems; reactions are grouped by the KEGG pathway of their KEGG reaction, so a group may be only a fragment of its pathway. Arrows are two-way because the pipeline did not curate directions.

1. 2-(Nomega-L-arginino)succinate arginine-lyase (fumarate-forming), EC 4.3.2.1
   L-argininium(1+) + fumarate(2-) <=> (N(omega)-L-arginino)succinate(1-)  (intracellular)
   Genes: CNC04420
   KEGG R01086

2. L-Citrulline:L-aspartate ligase (AMP-forming), EC 6.3.4.5
   H(+) + diphosphate(3-) + AMP + (N(omega)-L-arginino)succinate(1-) <=> L-citrulline zwitterion + ATP + L-aspartate(1-)  (intracellular)
   Genes: CND00700
   KEGG R01954

3. Carbamoyl-phosphate:L-ornithine carbamoyltransferase, EC 2.1.3.3
   H(+) + L-citrulline zwitterion + phosphate <=> L-ornithinium(1+) + carbamoyl phosphate(2-)  (intracellular)
   Genes: CNC04300
   KEGG R01398

4. L-Arginine amidinohydrolase, EC 3.5.3.1
   H2O + L-argininium(1+) <=> L-ornithinium(1+) + urea  (intracellular)
   Genes: CNG00550
   KEGG R00551

5. N2-Acetyl-L-ornithine:L-glutamate N-acetyltransferase, EC 2.3.1.35
   L-ornithinium(1+) + N-acetyl-L-glutamate(2-) <=> N(2)-acetyl-L-ornithine zwitterion + L-glutamate  (intracellular)
   Genes: CND03570
   KEGG R02282

6. N2-Acetyl-L-ornithine:2-oxoglutarate aminotransferase, EC 2.6.1.11
   2-oxoglutarate + N(2)-acetyl-L-ornithine zwitterion <=> 2-acetamido-5-oxopentanoate + L-glutamate  (intracellular)
   Genes: CNA06020
   KEGG R02283

7. N-acetyl-L-glutamate-5-semialdehyde:NADP+ 5-oxidoreductase (phosphrylating), EC 1.2.1.38
   H(+) + N-acetyl-L-gamma-glutamyl phosphate(3-) + NADPH <=> 2-acetamido-5-oxopentanoate + NADP(+) + phosphate  (intracellular)
   Genes: CNF02250
   KEGG R03443

8. L-Glutamate:NADP+ oxidoreductase (deaminating), EC 1.4.1.13, 1.4.1.2, 1.4.1.3, 1.4.1.4
   H2O + NADP(+) + L-glutamate <=> H(+) + NH4(+) + 2-oxoglutarate + NADPH  (intracellular)
   Genes: CNC00920 or CND00180 or CNJ02910 or CNM00360
   KEGG R00248

9. L-glutamate:NAD+ oxidoreductase (deaminating), EC 1.4.1.2, 1.4.1.3, 1.4.1.4
   H2O + NAD(+) + L-glutamate <=> H(+) + NADH(2-) + NH4(+) + 2-oxoglutarate  (intracellular)
   Genes: CND00180 or CNC00920 or CNJ02910 or CNM00360
   KEGG R00243

10. L-Ornithine:2-oxo-acid aminotransferase, EC 2.6.1.13
   L-ornithinium(1+) + 2-oxoglutarate <=> L-glutamic 5-semialdehyde zwitterion + L-glutamate  (intracellular)
   Genes: CNL04880
   KEGG R00667

11. L-Glutamate 5-semialdehyde:NAD+ oxidoreductase, EC 1.5.1.12
   H2O + L-glutamic 5-semialdehyde zwitterion + NAD(+) <=> 2 H(+) + NADH(2-) + L-glutamate  (intracellular)
   Genes: CNH02450
   KEGG R00245

12. L-Glutamate:ammonia ligase (ADP-forming), EC 6.3.1.2
   H(+) + L-glutamine zwitterion + ADP + phosphate <=> NH4(+) + ATP + L-glutamate  (intracellular)
   Genes: CNA04370 or CNA06870
   KEGG R00253

13. (S)-1-pyrroline-5-carboxylate:NAD+ oxidoreductase, EC 1.5.1.-, 1.5.1.12
   2 H2O + (S)-1-pyrroline-5-carboxylate + NAD(+) <=> H(+) + NADH(2-) + L-glutamate  (intracellular)
   Genes: CNH02450
   KEGG R00707

14. (S)-1-pyrroline-5-carboxylate:NADP+ oxidoreductase, EC 1.5.1.12
   2 H2O + (S)-1-pyrroline-5-carboxylate + NADP(+) <=> H(+) + NADPH + L-glutamate  (intracellular)
   Genes: CNH02450
   KEGG R00708

15. acetyl-CoA:L-glutamate N-acetyltransferase, EC 2.1.4.1, 2.3.1.1
   H(+) + CoA + N-acetyl-L-glutamate(2-) <=> acetyl-CoA(4-) + L-glutamate  (intracellular)
   Genes: CNC04430 or CND03570
   KEGG R00259

16. L-erythro-4-hydroxyglutamate:2-oxoglutarate aminotransferase, EC 2.6.1.1, 2.6.1.23
   2-oxoglutarate + 4-hydroxy-L-glutamate(1-) <=> L-glutamate + D-4-hydroxy-2-oxoglutarate  (intracellular)
   Genes: CNM00360 or CNM00950
   KEGG R05052

17. D-Aspartate:2-oxoglutarate aminotransferase, EC 2.6.1.21
   4-hydroxy-L-glutamate(1-) + oxaloacetate <=> D-4-hydroxy-2-oxoglutarate + D-aspartate(1-)  (intracellular)
   Genes: CNM00360 or CNM00950
   KEGG R05053

18. ATP:L-glutamate 5-phosphotransferase, EC 2.7.2.11
   ATP + L-glutamate <=> L-gamma-glutamyl phosphate(2-) + ADP  (intracellular)
   Genes: CNH00530
   KEGG R00239

19. L-glutamate-5-semialdehyde:NADP+ 5-oxidoreductase (phosphorylating), EC 1.2.1.41
   H(+) + L-gamma-glutamyl phosphate(2-) + NADPH <=> L-glutamic 5-semialdehyde zwitterion + NADP(+) + phosphate  (intracellular)
   Genes: CNL06240
   KEGG R03313

20. L-Proline:NADP+ 5-oxidoreductase, EC 1.5.1.2
   2 H(+) + (S)-1-pyrroline-5-carboxylate + NADPH <=> L-proline + NADP(+)  (intracellular)
   Genes: CNF00740
   KEGG R01251

21. trans-4-Hydroxy-L-proline:NADP+ 5-oxidoreductase, EC 1.5.1.12, 1.5.1.2
   H(+) + H(+) + NADPH + 1-pyrroline-3-hydroxy-5-carboxylate <=> NADP(+) + trans-4-hydroxy-L-proline zwitterion  (intracellular)
   Genes: CNF00740
   KEGG R03293

22. trans-4-Hydroxy-L-proline:NAD+ 5-oxidoreductase, EC 1.5.1.12, 1.5.1.2
   H(+) + H(+) + NADH(2-) + 1-pyrroline-3-hydroxy-5-carboxylate <=> NAD(+) + trans-4-hydroxy-L-proline zwitterion  (intracellular)
   Genes: CNF00740
   KEGG R03291

23. trans-4-Hydroxy-L-proline:(acceptor) oxidoreductase, EC 1.5.-.-, 1.5.1.12, 1.5.99.8
   H(+) + FADH2 + 1-pyrroline-3-hydroxy-5-carboxylate <=> trans-4-hydroxy-L-proline zwitterion + FAD  (intracellular)
   Genes: CNF00740
   KEGG R03295

24. L-Proline:NAD+ 5-oxidoreductase, EC 1.5.1.2, 1.5.99.8
   H(+) + H(+) + NADH(2-) + (S)-1-pyrroline-5-carboxylate <=> L-proline + NAD(+)  (intracellular)
   Genes: CNF00740
   KEGG R01248

25. L-1-Pyrroline-3-hydroxy-5-carboxylate:NAD+ oxidoreductase, EC 1.5.1.-, 1.5.1.12
   2 H2O + NAD(+) + 1-pyrroline-3-hydroxy-5-carboxylate <=> H(+) + NADH(2-) + 4-hydroxy-L-glutamate(1-)  (intracellular)
   Genes: CNH02450
   KEGG R04444

26. L-1-Pyrroline-3-hydroxy-5-carboxylate:NADP+ oxidoreductase, EC 1.5.1.12
   2 H2O + NADP(+) + 1-pyrroline-3-hydroxy-5-carboxylate <=> H(+) + 4-hydroxy-L-glutamate(1-) + NADPH  (intracellular)
   Genes: CNH02450
   KEGG R04445

27. L-erythro-4-Hydroxyglutamate:NAD+ oxidoreductase, EC 1.5.1.12, 1.5.99.8
   H2O + L-4-hydroxyglutamate semialdehyde + NAD(+) <=> 2 H(+) + NADH(2-) + 4-hydroxy-L-glutamate(1-)  (intracellular)
   Genes: CNH02450
   KEGG R05051

28. 4-aminobutanal:NAD+ 1-oxidoreductase, EC 1.2.1.-, 1.2.1.19, 1.2.1.3
   H2O + 4-ammoniobutanal + NAD(+) <=> 2 H(+) + NADH(2-) + 4-aminobutanoate  (intracellular)
   Genes: CNA07130 or CND02060 or CNF03900 or CNL05070 or CNM00220 or CNM00290
   KEGG R02549

29. 4-Aminobutyraldehyde:NAD+ oxidoreductase, EC 1.2.1.3
   H2O + 4-ammoniobutanal + NADP(+) <=> 2 H(+) + 4-aminobutanoate + NADPH  (intracellular)
   Genes: CNA07130 or CND02060 or CNF03900 or CNL05070 or CNM00220 or CNM00290
   KEGG R01986

30. N4-Acetylaminobutanal:NAD+ oxidoreductase, EC 1.2.1.3
   2 H(+) + NADH(2-) + 4-acetamidobutanoate <=> 4-acetamidobutanal + H2O + NAD(+)  (intracellular)
   Genes: CNA07130 or CND02060 or CNF03900 or CNL05070 or CNM00220 or CNM00290
   KEGG R05050

31. N-Acetylputrescine:oxygen oxidoreductase(deaminating)(flavin-containing), EC 1.4.3.4
   H(+) + NH4(+) + 4-acetamidobutanal + hydrogen peroxide <=> H(+) + N-acetylputrescinium + H2O + dioxygen  (intracellular)
   Genes: CNL05890
   KEGG R04025

32. L-proline:(acceptor) oxidoreductase, EC 1.5.99.8
   H(+) + AH2 + (S)-1-pyrroline-5-carboxylate <=> L-proline + an oxidized electron acceptor  (intracellular)
   Genes: CNF00740
   KEGG R01253

33. L-Glutamine amidohydrolase, EC 1.4.1.13, 1.4.7.1, 3.5.1.2, 3.5.1.38, 4.3.3.6, 6.3.5.4, 6.3.5.5
   H2O + L-glutamine zwitterion <=> NH4(+) + L-glutamate  (intracellular)
   Genes: CNA04370 or CNA06870
   KEGG R00256

34. Urea amidohydrolase, EC 3.5.1.5
   2 H(+) + urea + H2O <=> CO(2) + 2 NH4(+)  (intracellular)
   Genes: CNH01900
   KEGG R00131

35. S-adenosyl-L-methionine carboxy-lyase [(5-deoxy-5-adenosyl)(3-aminopropyl)methylsulfonium-forming], EC 4.1.1.50
   H(+) + S-adenosyl-L-methionine <=> CO(2) + S-adenosylmethioninaminium  (intracellular)
   Genes: CNA00140
   KEGG R00178

36. S-adenosylmethioninamine:putrescine 3-aminopropyltransferase, EC 2.5.1.16
   H(+) + spermidine(3+) + 5'-S-methyl-5'-thioadenosine <=> putrescine + S-adenosylmethioninaminium  (intracellular)
   Genes: CNG01150
   KEGG R01920

37. S-adenosylmethioninamine:spermidine 3-aminopropyltransferase, EC 2.5.1.16, 2.5.1.22
   H(+) + 5'-S-methyl-5'-thioadenosine + spermine(4+) <=> spermidine(3+) + S-adenosylmethioninaminium  (intracellular)
   Genes: CNG01150
   KEGG R02869

38. Agmatine amidinohydrolase, EC 3.5.3.11
   H2O + agmatinium(2+) <=> urea + putrescine  (intracellular)
   Genes: CND03500
   KEGG R01157

39. L-ornithine carboxy-lyase (putrescine-forming), EC 4.1.1.17
   H(+) + L-ornithinium(1+) <=> putrescine + CO(2)  (intracellular)
   Genes: CNC04890
   KEGG R00670

40. 4-Guanidinobutanamide amidohydrolase, EC 3.5.1.4
   H2O + 4-guanidiniumylbutanamide(1+) <=> 4-guanidinobutanoic acid zwitterion + NH4(+)  (intracellular)
   Genes: CNE01840 or CNN02060
   KEGG R03180

41. Creatinine iminohydrolase, EC 3.5.4.1, 3.5.4.21
   H(+) + creatinine + H2O <=> NH4(+) + N-methylhydantoin  (intracellular)
   Genes: CNA05950
   KEGG R02922

42. N2-Acetyl-L-ornithine amidohydrolase, EC 3.5.1.14, 3.5.1.16
   H2O + N(2)-acetyl-L-ornithine zwitterion <=> L-ornithinium(1+) + acetate  (intracellular)
   Genes: CND03570
   KEGG R00669

43. ATP:N-acetyl-L-glutamate 5-phosphotransferase, EC 2.7.2.8
   ATP + N-acetyl-L-glutamate(2-) <=> N-acetyl-L-gamma-glutamyl phosphate(3-) + ADP  (intracellular)
   Genes: CNF02250
   KEGG R02649

Genes: CNH01900, CND00700, CNC04420, CND00180, CNC00920, CNJ02910, CNM00360, CNA04370, CNA06870, CNH02450, CNG01150, CNA00140, CNC04300, CNG00550, CNC04430, CND03570, CNF02250, CNA06020, CNL04880, CNF00740, CNM00950, CNE01840, CNN02060, CND03500, CNC04890, CNH00530, CNL06240, CNA07130, CND02060, CNF03900, CNL05070, CNM00220, CNM00290, CNL05890, CNA05950

Subsystem: Arginine and proline metabolism